One subsystem of Path2Models BMID000000142602, a genome-scale metabolic model of Pantoea ananatis PA13: 6 reactions and 11 genes.
The model assigns no subsystems; reactions are grouped by the KEGG pathway of their KEGG reaction, so a group may be only a fragment of its pathway. Arrows are two-way because the pipeline did not curate directions.

1. R03898, EC 4.2.1.35
   H2O + citraconate(2-) ⇌ D-erythro-3-methylmalate(2-)  (intracellular)
   Genes: leuC or leuD

2. (2R,3S)-3-methylmalate:NAD+ oxidoreductase, EC 1.1.1.85, 1.1.1.n5
   NADH(2-) + CO(2) + 2-oxobutanoate ⇌ D-erythro-3-methylmalate(2-) + NAD(+)  (intracellular)
   Genes: leuB

3. (R)-2-Methylmalate hydro-lyase, EC 4.2.1.35
   H2O + citraconate(2-) ⇌ D-citramalate(2-)  (intracellular)
   Genes: leuC or leuD

4. pyruvate:pyruvate acetaldehydetransferase (decarboxylating), EC 2.2.1.6, 4.1.3.18
   H(+) + 2 pyruvate ⇌ CO(2) + 2-acetyllactate  (intracellular)
   Genes: ilvG or ilvM or ilvN or ilvI or alsS

5. 2-Acetolactate carboxy-lyase, EC 4.1.1.5
   H(+) + 2-acetyllactate ⇌ CO(2) + (R)-acetoin  (intracellular)
   Genes: budA

6. Itaconate:CoA ligase (ADP-forming), EC 6.2.1.5
   CoA + itaconate(2-) + ATP ⇌ itaconyl-CoA(5-) + ADP + phosphate  (intracellular)
   Genes: sucD or sucC

Genes: leuC, leuD, leuB, ilvG, ilvM, ilvN, ilvI, alsS, budA, sucD, sucC

Subsystem: C5-Branched dibasic acid metabolism